One subsystem of SRR9220012.asm1 (Gibbons-Lab/2021_microbiome_course_data), a genome-scale metabolic model of an organism or community that the file does not name: 3 reactions and 2 genes.
The model file names no subsystems; reactions are grouped by the subsystem or pathway that their identifiers have in BiGG, VMH, KEGG or MetaCyc, so a group may be only a fragment of its pathway.

reaction | equation | compartment | EC | gene rule | PMID
L-aspartate oxidase | L-Aspartate + NAD+ => 2 H+ + Iminoaspartate + NADH | cytosol | 1.4.1.21 | k141_45_4 | -
L-aspartate oxidase | L-Aspartate + NADP+ => 2 H+ + Iminoaspartate + NADPH | cytosol | 1.4.1.21 | k141_45_4 | -
NAPRTase (rev) | H+ + Nicotinate + 5-Phospho-alpha-D-ribose 1-diphosphate <=> Nicotinate D-ribonucleotide + Diphosphate | cytosol | 2.4.2.11 | k141_79_64 | -

Genes: k141_45_4, k141_79_64

Subsystem: Nicotinate and nicotinamide metabolism